One subsystem of filtered-Reactions.tbl (DriesClose/Validation-PaRMMoSaHN), a genome-scale metabolic model of an organism or community that the file does not name: 4 reactions and 1 gene.

1. rxn03391, EC 2.1.1.201
   S-Adenosyl-L-methionine + 2-Hexaprenyl-6-methoxy-1,4-benzoquinone -> H+ + S-Adenosyl-homocysteine + 2-Hexaprenyl-3-methyl-6-methoxy-1,4-benzoquinone  (cytosol)
   Genes: MAHDIM_09405
   KEGG R04983; MetaNetX MNXR109269

2. rxn03397_c0, EC 2.1.1.201
   S-Adenosyl-L-methionine + 2-Octaprenyl-6-methoxy-1,4-benzoquinone -> H+ + S-Adenosyl-homocysteine + 2-Octaprenyl-3-methyl-6-methoxy-1,4-benzoquinone  (cytosol)
   Genes: MAHDIM_09405
   KEGG R04990; MetaNetX MNXR105158

3. 2-Octaprenyl-6-methoxy-benzoquinol methylase, EC 2.1.1.201
   S-Adenosyl-L-methionine + 2-Octaprenyl-6-methoxy-1,4-benzoquinol -> H+ + S-Adenosyl-homocysteine + 2-Octaprenyl3-methyl-6-methoxy- 1,4-benzoquinol  (cytosol)
   Genes: MAHDIM_09405

4. R08774, EC 2.1.1.201
   S-Adenosyl-L-methionine + 2-Polyprenyl-6-methoxy-1,4-benzoquinone -> H+ + S-Adenosyl-homocysteine + 2-Polyprenyl-3-methyl-6-methoxy-1,4-benzoquinone  (cytosol)
   Genes: MAHDIM_09405

Subsystem: ubiquinol-6 biosynthesis from 4-hydroxybenzoate (eukaryotic)